Starch and sucrose metabolism in Proteus mirabilis HI4320
Subsystem of AGORA2 Proteus mirabilis HI4320, a genome-scale metabolic model of Proteus mirabilis HI4320, version 2.01. It holds 6 reactions and 6 genes.
Reactions are grouped by the subsystem they have in other AGORA2 strains.

- ATP + cellobiose -> 6-Phospho-beta-D-glucosyl-(1,4)-D-glucose + ADP + H+ in the cytoplasm. beta-glucoside kinase, cellobiose kinase, encoded by PMI_RS04280.
- H2O + Sucrose 6-phosphate -> D-Fructose + D-Glucose 6-phosphate in the cytoplasm. beta-fructofuranosidase (EC 3.2.1.26), encoded by PMI_RS10790.
- phosphate + alpha,alpha-Trehalose 6-phosphate <-> D-Glucose 1-phosphate + D-Glucose 6-phosphate in the cytoplasm. trehalose 6-phosphate:phosphate b-D-glucosyltransferase (EC 2.4.1.216), encoded by PMI_RS01400.
- 3-Phospho-D-glyceroyl phosphate + D-Glucose 1-phosphate <-> 3-Phospho-D-glycerate + Alpha-D-Glucose 1,6-bisphosphate in the cytoplasm. 3 phospho D glyceroyl phosphate alpha D glucose 1 phosphate 6 phosphotransferase, encoded by pfkA.
- 2 Sucrose <-> 1F-beta-D-Fructosylsucrose + D-glucose in the cytoplasm. Sucrose:sucrose 1F-beta-D-fructosyltransferase, encoded by pncB or pncB.
- H2O + UDPglucose -> D-Glucose 1-phosphate + 2 H+ + UMP in the cytoplasm. UDPglucose Pyrophosphohydrolase (EC 3.6.1.45, 3.6.1.8, 3.6.1.9), encoded by ushA.

Genes: PMI_RS04280, PMI_RS10790, pfkA, pncB, PMI_RS01400, ushA